Path2Models BMID000000140503: Sulfur metabolism
Organism: Novosphingobium aromaticivorans (strain DSM 12444)
15 reactions and 22 genes.
The model assigns no subsystems; reactions are grouped by the KEGG pathway of their KEGG reaction, so a group may be only a fragment of its pathway. Arrows are two-way because the pipeline did not curate directions.

reaction | equation | compartment | EC | gene rule | PMID
O3-acetyl-L-serine:hydrogen-sulfide 2-amino-2-carboxyethyltransferase | acetate + L-cysteine zwitterion <=> O-acetyl-L-serine zwitterion + hydrogen sulfide | intracellular | 2.5.1.47, 2.5.1.49, 2.5.1.65, 4.2.99.8 | Saro_1061 or Saro_1121 or Saro_2103 or MetaCyc_GHBU_1135_MONOMER or MetaCyc_GHBU_2141_MONOMER | -
acetyl-CoA:L-serine O-acetyltransferase | CoA + O-acetyl-L-serine zwitterion <=> acetyl-CoA(4-) + L-serine | intracellular | 2.3.1.30 | Saro_0902 or MetaCyc_GHBU_915_MONOMER | -
O4-succinyl-L-homoserine:hydrogen sulfide S-(3-amino-3-carboxypropyl)transferase | O-succinyl-L-homoserinate(1-) + hydrogen sulfide <=> homocysteine zwitterion + succinate(2-) | intracellular | 2.5.1.-, 2.5.1.48, 4.2.99.9 | Saro_2665 | -
Taurine, 2-oxoglutarate:O2 oxidoreductase (sulfite-forming) | CO(2) + ammonioacetaldehyde + succinate(2-) + HSO(3)(-) <=> 2-oxoglutarate + taurine + dioxygen | intracellular | 1.14.11.17 | Saro_1546 or Saro_3087 or MetaCyc_GHBU_1570_MONOMER | -
alkanesulfonate, reduced-FMN:oxygen oxidoreductase | 2 H(+) + H2O + aldehyde + flavin mononucleotide + HSO(3)(-) <=> FMNH2 + dioxygen + an alkanesulfonate | intracellular | 1.14.14.5 | MetaCyc_GHBU_2485_MONOMER | -
hydrogen-sulfide:NADP+ oxidoreductase | 3 H2O + 3 NADP(+) + hydrogen sulfide <=> 3 H(+) + 3 NADPH + HSO(3)(-) | intracellular | 1.8.1.2, 1.8.2.2 | Saro_2558 or MetaCyc_GHBU_2603_MONOMER | -
adenosine 3',5'-bisphosphate,sulfite:oxidized-thioredoxin oxidoreductase (3'-phosphoadenosine-5'-phosphosulfate -forming) | H(+) + thioredoxin disulfide + adenosine 3',5'-bisphosphate + HSO(3)(-) <=> thioredoxin + 3'-phosphoadenosine-5'-phosphosulfate | intracellular | 1.8.4.8 | Saro_2560 or MetaCyc_GHBU_2605_MONOMER | -
ATP:adenylylsulfate 3'-phosphotransferase | H(+) + 3'-phosphoadenosine-5'-phosphosulfate + ADP <=> adenosine 5'-phosphosulfate + ATP | intracellular | 2.7.1.25 | Saro_3253 or Saro_3769 or MetaCyc_GHBU_3325_MONOMER | -
ATP:sulfate adenylyltransferase | H(+) + ATP + sulfate <=> diphosphate(3-) + adenosine 5'-phosphosulfate | intracellular | 2.7.7.4 | Saro_3252 or Saro_3253 or MetaCyc_GHBU_3324_MONOMER | -
3'-Phospho-5'-adenylyl sulfate 3'-phosphohydrolase | H2O + 3'-phosphoadenosine-5'-phosphosulfate <=> adenosine 5'-phosphosulfate + phosphate | intracellular | 3.1.3.7 | Saro_3769 or Saro_3253 | -
ADP:sulfate adenylyltransferase | H(+) + sulfate + ADP <=> adenosine 5'-phosphosulfate + phosphate | intracellular | 2.7.7.5 | Saro_3252 or Saro_3253 | -
Adenylylsulfate sulfohydrolase | H2O + adenosine 5'-phosphosulfate <=> 2 H(+) + AMP + sulfate | intracellular | 3.6.2.1 | Saro_3252 or Saro_3253 | -
Hydrogen-sulfide:ferredoxin oxidoreductase | 8 H(+) + 3 reduced ferredoxin + HSO(3)(-) <=> 3 oxidized ferredoxin + 3 H2O + hydrogen sulfide | intracellular | 1.8.7.1 | Saro_2558 | -
hydrogen-sulfide:acceptor oxidoreductase | 3 H2O + hydrogen sulfide + an oxidized electron acceptor <=> 6 H(+) + AH2 + HSO(3)(-) | intracellular | 1.8.99.1 | Saro_2558 | -
Succinyl-CoA:L-homoserine O-succinyltransferase | CoA + O-succinyl-L-homoserinate(1-) <=> L-homoserine zwitterion + succinyl-CoA(5-) | intracellular | 2.3.1.46 | Saro_0684 | -